Path2Models BMID000000141029: Penicillin and cephalosporin biosynthesis
Organism: Burkholderia pseudomallei (strain 1710b)
3 reactions and 9 genes.
The model assigns no subsystems; reactions are grouped by the KEGG pathway of their KEGG reaction, so a group may be only a fragment of its pathway. Arrows are two-way because the pipeline did not curate directions.

1. Penicillin amidohydrolase (MNXR56509_i), EC 3.5.1.11
   H2O + penicillin <-> 6-aminopenicillanic acid zwitterion + fatty acid anion  (intracellular)
   Genes: BURPS1710b_0953 or BURPS1710b_2163 or BURPS1710b_A1726 or MetaCyc_GBYB_5524_MONOMER or MetaCyc_GBYB_953_MONOMER or MetaCyc_GBYB_2163_MONOMER
   KEGG R02170

2. Penicillin hydrolase (MNXR60099_i), EC 3.5.2.6
   H2O + penicillin <-> penicilloic acid  (intracellular)
   Genes: BURPS1710b_A1106 or BURPS1710b_A2553
   KEGG R06363

3. R04147 (MNXR15573_i), EC 5.1.1.17
   isopenicillin N(1-) <-> penicillin N(1-)  (intracellular)
   Genes: BURPS1710b_A2417
   KEGG R04147